Cardiolipin Biosynthesis CL(20:3(11Z,14Z,17Z)/16:0/18:2(9Z,12Z)/18:0) (SMP0681617)

Organism: Rattus norvegicus
Category: Metabolite Pathway / Metabolic
Propagated by homology from SMP0233344

Summary
Cardiolipin (CL) is an important component of the inner mitochondrial membrane where it constitutes about 20% of the total lipid composition. It is essential for the optimal function of numerous enzymes that are involved in mitochondrial energy metabolism (Wikipedia). Cardiolipin biosynthesis occurs mainly in the mitochondria, but there also exists an alternative synthesis route for CDP-diacylglycerol that takes place in the endoplasmic reticulum. This second route may supplement this pathway. All membrane-localized enzymes are coloured dark green in the image. First, dihydroxyacetone phosphate (or glycerone phosphate) from glycolysis is used by the cytosolic enzyme glycerol-3-phosphate dehydrogenase [NAD(+)] to synthesize sn-glycerol 3-phosphate. Second, the mitochondrial outer membrane enzyme glycerol-3-phosphate acyltransferase esterifies an acyl-group to the sn-1 position of sn-glycerol 3-phosphate to form 1-acyl-sn-glycerol 3-phosphate (lysophosphatidic acid or LPA). Third, the enzyme 1-acyl-sn-glycerol-3-phosphate acyltransferase converts LPA into phosphatidic acid (PA or 1,2-diacyl-sn-glycerol 3-phosphate) by esterifying an acyl-group to the sn-2 position of the glycerol backbone. PA is then transferred to the inner mitochondrial membrane to continue cardiolipin synthesis. Fourth, magnesium-dependent phosphatidate cytidylyltransferase catalyzes the conversion of PA into CDP-diacylglycerol. Fifth, CDP-diacylglycerol--glycerol-3-phosphate 3-phosphatidyltransferase synthesizes phosphatidylglycerophosphate (PGP). Sixth, phosphatidylglycerophosphatase and protein-tyrosine phosphatase dephosphorylates PGP to form phosphatidylglycerol (PG). Last, cardiolipin synthase catalyzes the synthesis of cardiolipin by transferring a phosphatidyl group from a second CDP-diacylglycerol to PG. It requires a divalent metal cation cofactor.

References
PMID 15057822, PMID 22673903, PMID 15489334, PMID 15632090